One subsystem of Gut microbiome atlas model msp_1028c, a genome-scale metabolic model of Prevotella intermedia (metagenomic species pangenome msp_1028c): 9 reactions.
The model file names no subsystems; reactions are grouped by the subsystem or pathway that their identifiers have in BiGG, VMH, KEGG or MetaCyc, so a group may be only a fragment of its pathway.

- 3 H2O + GTP => PPi + Formate + H+ + 2,5-Diamino-6-(5'-phosphoribosylamino)-4-pyrimidineone in the cytosol. GTP 7,8-8,9-dihydrolase (pyrophosphate-forming) (EC 3.5.4.25), no gene assigned.
- H2O + H+ + 2,5-Diamino-6-(5'-phosphoribosylamino)-4-pyrimidineone => NH3 + 5-Amino-6--5-phosphoribosylaminouracil in the cytosol. 2,5-Diamino-6-hydroxy-4-(5-phosphoribosylamino)-pyrimidine (EC 3.5.4.26), no gene assigned.
- NADPH + H+ + 5-Amino-6--5-phosphoribosylaminouracil => NADP + 5-Amino-6--5-phosphoribitylaminouracil in the cytosol. 5-amino-6-(5-phosphoribitylamino)uracil:NADP+ 1'-oxidoreductase (EC 1.1.1.193), no gene assigned.
- H2O + 5-Amino-6--5-phosphoribitylaminouracil => Phosphate + H+ + 4--1-D-Ribitylamino-5-aminouracil in the cytosol. pyrimidine phosphatase (EC 3.1.3.-), no gene assigned.
- 4--1-D-Ribitylamino-5-aminouracil + 3-4-dihydroxy-2-butanone4-phosphate <=> 2 H2O + Phosphate + H+ + 6-7-Dimethyl-8--1-D-ribityllumazine in the cytosol. 6,7-Dimethyl-8-(1-D-ribityl)lumazine:6,7-dimethyl-8-(1-D-ribityl) (EC 2.5.1.9), no gene assigned.
- D-Ribulose5-phosphate => Formate + H+ + 3-4-dihydroxy-2-butanone4-phosphate in the cytosol. 3,4-Dihydroxy-2-butanone 4-phosphate synthase (EC 4.1.99.12), no gene assigned.
- AMP + FMN => H2O + FAD in the cytosol. FAD nucleotidohydrolase (EC 3.6.1.9, 3.6.1.18), no gene assigned.
- H2O + FMN => Phosphate + H+ + Riboflavin in the cytosol. Riboflavin-5-phosphate phosphohydrolase (acid optimum) (EC 3.1.3.2), no gene assigned.
- ATP + Riboflavin => ADP + FMN in the cytosol. ATP:riboflavin 5'-phosphotransferase (EC 2.7.1.26), no gene assigned.

Subsystem: Riboflavin metabolism